Metabolic pathways - Thermococcus radiotolerans (part 1 of 3)
KEGG pathway trl01100
Organism: Thermococcus radiotolerans (Prokaryotes > Archaea > Methanobacteriota > Thermococcus)
The steps and any description are KEGG's general ones. This genome's genes are matched to them by orthology.
Class: Pathway map

[Glycolysis (Embden-Meyerhof pathway), glucose => pyruvate (module M00001, complete in this genome)]
1) alpha-D-Glucose <=> alpha-D-Glucose 6-phosphate. alpha-D-Glucose + ADP <=> alpha-D-Glucose 6-phosphate + AMP (R09085, EC 2.7.1.147). Catalysed by ADP-dependent phosphofructokinase/glucokinase: A3L10_00730, A3L10_04695.
2) alpha-D-Glucose 6-phosphate <=> D-Fructose 6-phosphate (R13199, EC 5.3.1.9). Catalysed by glucose-6-phosphate isomerase, archaeal: A3L10_04700.
3) D-Fructose 6-phosphate <=> D-Fructose 1,6-bisphosphate. ADP + D-Fructose 6-phosphate <=> AMP + D-Fructose 1,6-bisphosphate (R05805, EC 2.7.1.146). Catalysed by ADP-dependent phosphofructokinase/glucokinase: A3L10_00730, A3L10_04695.
4) D-Fructose 1,6-bisphosphate <=> Glycerone phosphate + D-Glyceraldehyde 3-phosphate (R01068, EC 4.1.2.13). Catalysed by fructose 1,6-bisphosphate aldolase/phosphatase: A3L10_07790; fructose-bisphosphate aldolase, class I: A3L10_01440.
5) Glycerone phosphate <=> D-Glyceraldehyde 3-phosphate. D-Glyceraldehyde 3-phosphate <=> Glycerone phosphate (R01015, EC 5.3.1.1). Catalysed by triosephosphate isomerase (TIM): A3L10_08500.
6) D-Glyceraldehyde 3-phosphate <=> 3-Phospho-D-glyceroyl phosphate. D-Glyceraldehyde 3-phosphate + Orthophosphate + NAD+ <=> 3-Phospho-D-glyceroyl phosphate + NADH + H+ (R01061, EC 1.2.1.59). Catalysed by glyceraldehyde-3-phosphate dehydrogenase (NAD(P)+) (phosphorylating): A3L10_02640. Alternatively: D-Glyceraldehyde 3-phosphate + Orthophosphate + NADP+ <=> 3-Phospho-D-glyceroyl phosphate + NADPH + H+ (R01063, EC 1.2.1.59). Catalysed by glyceraldehyde-3-phosphate dehydrogenase (NAD(P)+) (phosphorylating): A3L10_02640.
7) 3-Phospho-D-glyceroyl phosphate <=> 3-Phospho-D-glycerate. ATP + 3-Phospho-D-glycerate <=> ADP + 3-Phospho-D-glyceroyl phosphate (R01512, EC 2.7.2.3). Catalysed by phosphoglycerate kinase: A3L10_00885.
  Alternative to steps 6-7: D-Glyceraldehyde 3-phosphate <=> 3-Phospho-D-glycerate. D-Glyceraldehyde 3-phosphate + H2O + 2 Oxidized ferredoxin <=> 3-Phospho-D-glycerate + 2 H+ + 2 Reduced ferredoxin (R07159, EC 1.2.7.6). Catalysed by glyceraldehyde-3-phosphate dehydrogenase (ferredoxin): A3L10_07815.
8) 3-Phospho-D-glycerate <=> 2-Phospho-D-glycerate. 2-Phospho-D-glycerate <=> 3-Phospho-D-glycerate (R01518, EC 5.4.2.12). Catalysed by 2,3-bisphosphoglycerate-independent phosphoglycerate mutase: A3L10_03625.
9) 2-Phospho-D-glycerate <=> Phosphoenolpyruvate. 2-Phospho-D-glycerate <=> Phosphoenolpyruvate + H2O (R00658, EC 4.2.1.11). Catalysed by enolase 1/2/3: A3L10_05325, eno (A3L10_08360).
10) Phosphoenolpyruvate <=> Pyruvate. ATP + Pyruvate <=> ADP + Phosphoenolpyruvate (R00200, EC 2.7.1.40). Catalysed by pyruvate kinase: A3L10_01910.

[Gluconeogenesis, oxaloacetate => fructose-6P (module M00003, complete in this genome)]
1) Oxaloacetate <=> Phosphoenolpyruvate. GTP + Oxaloacetate <=> GDP + Phosphoenolpyruvate + CO2 (R00431, EC 4.1.1.32). Catalysed by phosphoenolpyruvate carboxykinase (GTP): A3L10_04415. Alternatively: ITP + Oxaloacetate <=> IDP + Phosphoenolpyruvate + CO2 (R00726, EC 4.1.1.32). Catalysed by phosphoenolpyruvate carboxykinase (GTP): A3L10_04415.
2) Phosphoenolpyruvate <=> 2-Phospho-D-glycerate. Reaction R00658 (A3L10_05325, eno), as in step 9 of module M00001.
3) 2-Phospho-D-glycerate <=> 3-Phospho-D-glycerate. Reaction R01518 (A3L10_03625), as in step 8 of module M00001.
4) 3-Phospho-D-glycerate <=> 3-Phospho-D-glyceroyl phosphate. Reaction R01512 (A3L10_00885), as in step 7 of module M00001.
5) 3-Phospho-D-glyceroyl phosphate <=> D-Glyceraldehyde 3-phosphate. Reaction R01061 (A3L10_02640), as in step 6 of module M00001. Alternatively: Reaction R01063 (A3L10_02640), as in step 6 of module M00001.
6) D-Glyceraldehyde 3-phosphate <=> Glycerone phosphate. Reaction R01015 (A3L10_08500), as in step 5 of module M00001.
7) Glycerone phosphate + D-Glyceraldehyde 3-phosphate <=> D-Fructose 1,6-bisphosphate. Reaction R01068 (A3L10_07790, A3L10_01440), as in step 4 of module M00001.
8) D-Fructose 1,6-bisphosphate <=> D-Fructose 6-phosphate. D-Fructose 1,6-bisphosphate + H2O <=> D-Fructose 6-phosphate + Orthophosphate (R00762, EC 3.1.3.11). Catalysed by fructose 1,6-bisphosphate aldolase/phosphatase: A3L10_07790.

[Pentose bisphosphate pathway (nucleoside degradation), archaea, nucleoside/NMP => 3-PGA/glycerone phosphate (module M00968, complete in this genome)]
1) Uridine <=> alpha-D-Ribose 1-phosphate. Uridine + Orthophosphate <=> Uracil + alpha-D-Ribose 1-phosphate (R01876, EC 2.4.2.3). Catalysed by uridine phosphorylase: A3L10_05215.
2) New starting compound: Guanosine <=> alpha-D-Ribose 1-phosphate. Guanosine + Orthophosphate <=> Guanine + alpha-D-Ribose 1-phosphate (R02147, EC 2.4.2.15). Catalysed by guanosine phosphorylase: A3L10_05235.
3) alpha-D-Ribose 1-phosphate <=> D-Ribose 1,5-bisphosphate. ADP + alpha-D-Ribose 1-phosphate <=> AMP + D-Ribose 1,5-bisphosphate (R11535, EC 2.7.1.212). Catalysed by alpha-D-ribose-1-phosphate 5-kinase (ADP): A3L10_07680.
4) New starting compound: AMP <=> D-Ribose 1,5-bisphosphate. AMP + Orthophosphate <=> Adenine + D-Ribose 1,5-bisphosphate (R10836, EC 2.4.2.57). Catalysed by AMP phosphorylase: A3L10_00560.
5) New starting compound: CMP <=> D-Ribose 1,5-bisphosphate. CMP + Orthophosphate <=> Cytosine + D-Ribose 1,5-bisphosphate (R10837, EC 2.4.2.57). Catalysed by AMP phosphorylase: A3L10_00560.
6) New starting compound: UMP <=> D-Ribose 1,5-bisphosphate. UMP + Orthophosphate <=> Uracil + D-Ribose 1,5-bisphosphate (R10838, EC 2.4.2.57). Catalysed by AMP phosphorylase: A3L10_00560.
7) D-Ribose 1,5-bisphosphate <=> D-Ribulose 1,5-bisphosphate (R10555, EC 5.3.1.29). Catalysed by ribose 1,5-bisphosphate isomerase: A3L10_06685.
8) D-Ribulose 1,5-bisphosphate <=> 3-Phospho-D-glycerate. D-Ribulose 1,5-bisphosphate + Oxygen <=> 3-Phospho-D-glycerate + 2-Phosphoglycolate (R03140, EC 4.1.1.39). Catalysed by ribulose-bisphosphate carboxylase large chain: A3L10_06225.
9) From the product of step 7: D-Ribulose 1,5-bisphosphate <=> D-Ribulose 1-phosphate. Reaction R13090. No gene is listed for this step.
10) D-Ribulose 1-phosphate <=> Glycerone phosphate. D-Ribulose 1-phosphate <=> Glycerone phosphate + Glycolaldehyde (R12696, EC 4.1.2.17). Catalysed by L-fuculose-phosphate aldolase: A3L10_07995.

[C5 isoprenoid biosynthesis, mevalonate pathway, archaea (module M00849, complete in this genome)]
1) Acetyl-CoA <=> Acetoacetyl-CoA. 2 Acetyl-CoA <=> CoA + Acetoacetyl-CoA (R00238, EC 2.3.1.9). Catalysed by acetyl-CoA C-acetyltransferase: A3L10_06660.
2) Acetoacetyl-CoA + Acetyl-CoA <=> (S)-3-Hydroxy-3-methylglutaryl-CoA. (S)-3-Hydroxy-3-methylglutaryl-CoA + CoA <=> Acetyl-CoA + H2O + Acetoacetyl-CoA (R01978, EC 2.3.3.10). Catalysed by hydroxymethylglutaryl-CoA synthase: A3L10_06665.
3) (S)-3-Hydroxy-3-methylglutaryl-CoA <=> (R)-Mevalonate. (R)-Mevalonate + CoA + 2 NADP+ <=> (S)-3-Hydroxy-3-methylglutaryl-CoA + 2 NADPH + 2 H+ (R02082, EC 1.1.1.34). Catalysed by hydroxymethylglutaryl-CoA reductase (NADPH): A3L10_03890.
4) (R)-Mevalonate <=> (R)-5-Phosphomevalonate. ATP + (R)-Mevalonate <=> ADP + (R)-5-Phosphomevalonate (R02245, EC 2.7.1.36). Catalysed by mevalonate kinase: A3L10_05190.
5) (R)-5-Phosphomevalonate <=> trans-Anhydromevalonate 5-phosphate. (R)-5-Phosphomevalonate <=> trans-Anhydromevalonate 5-phosphate + H2O (R12894, EC 4.2.1.182). Catalysed by phosphomecalonate degydratase small subunit: A3L10_03270; phosphomecalonate degydratase large subunit: A3L10_03265.
6) trans-Anhydromevalonate 5-phosphate <=> Isopentenyl phosphate. trans-Anhydromevalonate 5-phosphate <=> Isopentenyl phosphate + CO2 (R12895, EC 4.1.1.126). Catalysed by flavin prenyltransferase: A3L10_02515; anhydromevalonate phosphate decarboxylase: A3L10_03925.
7) From the product of step 3: (R)-Mevalonate <=> (R)-Mevalonate 3-phosphate. Reaction R10779. No gene is listed for this step.
8) (R)-Mevalonate 3-phosphate <=> (R)-Mevalonate 3,5-bisphosphate. Reaction R10780. No gene is listed for this step.
9) (R)-Mevalonate 3,5-bisphosphate <=> Isopentenyl phosphate. Reaction R10781. No gene is listed for this step.
10) Isopentenyl phosphate <=> Isopentenyl diphosphate. ATP + Isopentenyl phosphate <=> ADP + Isopentenyl diphosphate (R10093, EC 2.7.4.26). Catalysed by isopentenyl phosphate kinase: A3L10_05185.
11) Isopentenyl diphosphate <=> Dimethylallyl diphosphate (R01123, EC 5.3.3.2). Catalysed by isopentenyl-diphosphate Delta-isomerase: A3L10_05155.

[Coenzyme A biosynthesis, archaea, 2-oxoisovalerate => 4-phosphopantoate => CoA (module M00914, complete in this genome)]
1) 3-Methyl-2-oxobutanoic acid <=> 2-Dehydropantoate. 5,10-Methylenetetrahydrofolate + 3-Methyl-2-oxobutanoic acid + H2O <=> Tetrahydrofolate + 2-Dehydropantoate (R01226, EC 2.1.2.11). Catalysed by 3-methyl-2-oxobutanoate hydroxymethyltransferase: A3L10_02200.
2) 2-Dehydropantoate <=> (R)-Pantoate. (R)-Pantoate + NADP+ <=> 2-Dehydropantoate + NADPH + H+ (R02472, EC 1.1.1.169). Catalysed by 2-dehydropantoate 2-reductase: A3L10_07515.
3) (R)-Pantoate <=> (R)-4-Phosphopantoate. ATP + (R)-Pantoate <=> ADP + (R)-4-Phosphopantoate (R09378, EC 2.7.1.169). Catalysed by pantoate kinase: A3L10_07935.
4) (R)-4-Phosphopantoate <=> D-4'-Phosphopantothenate. ATP + (R)-4-Phosphopantoate + beta-Alanine <=> AMP + Diphosphate + D-4'-Phosphopantothenate (R09379, EC 6.3.2.36). Catalysed by 4-phosphopantoate---beta-alanine ligase: A3L10_06985.
5) D-4'-Phosphopantothenate <=> (R)-4'-Phosphopantothenoyl-L-cysteine. CTP + D-4'-Phosphopantothenate + L-Cysteine <=> CMP + Diphosphate + (R)-4'-Phosphopantothenoyl-L-cysteine (R04231, EC 6.3.2.5). Catalysed by phosphopantothenoylcysteine decarboxylase / phosphopantothenate---cysteine ligase: A3L10_01850.
6) (R)-4'-Phosphopantothenoyl-L-cysteine <=> Pantetheine 4'-phosphate. (R)-4'-Phosphopantothenoyl-L-cysteine <=> Pantetheine 4'-phosphate + CO2 (R03269, EC 4.1.1.36). Catalysed by phosphopantothenoylcysteine decarboxylase / phosphopantothenate---cysteine ligase: A3L10_01850.
7) Pantetheine 4'-phosphate <=> Dephospho-CoA. ATP + Pantetheine 4'-phosphate <=> Diphosphate + Dephospho-CoA (R03035, EC 2.7.7.3). Catalysed by pantetheine-phosphate adenylyltransferase: A3L10_08495.
8) Dephospho-CoA <=> CoA. GTP + Dephospho-CoA <=> GDP + CoA (R12608, EC 2.7.1.237). Catalysed by GTP-dependent dephospho-CoA kinase: A3L10_09930.

[Pyrimidine ribonucleotide biosynthesis, UMP => UDP/UTP,CDP/CTP (module M00052, complete in this genome)]
1) UMP <=> UDP. ATP + UMP <=> ADP + UDP (R00158, EC 2.7.4.22). Catalysed by uridylate kinase: A3L10_06845.
2) UDP <=> UTP. ATP + UDP <=> ADP + UTP (R00156, EC 2.7.4.6). Catalysed by nucleoside-diphosphate kinase: A3L10_01140.
3) UTP <=> CTP. ATP + UTP + Ammonia <=> ADP + Orthophosphate + CTP (R00571, EC 6.3.4.2). Catalysed by CTP synthase: pyrG (A3L10_04115). Alternatively: ATP + UTP + L-Glutamine + H2O <=> ADP + Orthophosphate + CTP + L-Glutamate (R00573, EC 6.3.4.2). Catalysed by CTP synthase: pyrG.
4) CTP <=> CDP. ATP + CDP <=> ADP + CTP (R00570, EC 2.7.4.6). Catalysed by nucleoside-diphosphate kinase: A3L10_01140.

[Molybdenum cofactor biosynthesis, GTP => molybdenum cofactor (module M00880, complete in this genome)]
1) GTP <=> (8S)-3',8-Cyclo-7,8-dihydroguanosine 5'-triphosphate. GTP + S-Adenosyl-L-methionine + Reduced acceptor <=> (8S)-3',8-Cyclo-7,8-dihydroguanosine 5'-triphosphate + 5'-Deoxyadenosine + L-Methionine + Acceptor (R09394, EC 4.1.99.22). Catalysed by GTP 3',8-cyclase: A3L10_07185.
2) (8S)-3',8-Cyclo-7,8-dihydroguanosine 5'-triphosphate <=> Precursor Z. (8S)-3',8-Cyclo-7,8-dihydroguanosine 5'-triphosphate + H2O <=> Precursor Z + Diphosphate (R11372, EC 4.6.1.17). Catalysed by cyclic pyranopterin monophosphate synthase: A3L10_02240.
3) Precursor Z <=> Molybdopterin. Precursor Z + 2 Thiocarboxy-[sulfur-carrier protein] <=> Molybdopterin + 2 Sulfur-carrier protein (R09395, EC 2.8.1.12). Catalysed by molybdopterin synthase catalytic subunit: A3L10_08400.
4) Molybdopterin <=> Adenylated molybdopterin. ATP + Molybdopterin <=> Diphosphate + Adenylated molybdopterin (R09726, EC 2.7.7.75). Catalysed by molybdopterin adenylyltransferase: A3L10_02375.
5) Adenylated molybdopterin <=> Molybdoenzyme molybdenum cofactor. Adenylated molybdopterin + Molybdate <=> Molybdoenzyme molybdenum cofactor + AMP + H2O (R09735, EC 2.10.1.1). Catalysed by molybdopterin molybdotransferase: A3L10_00385, A3L10_02370.

[Adenine ribonucleotide biosynthesis, IMP => ADP,ATP (module M00049, complete in this genome)]
1) IMP <=> N6-(1,2-Dicarboxyethyl)-AMP. GTP + IMP + L-Aspartate <=> GDP + Orthophosphate + N6-(1,2-Dicarboxyethyl)-AMP (R01135, EC 6.3.4.4). Catalysed by adenylosuccinate synthase: A3L10_01390.
2) N6-(1,2-Dicarboxyethyl)-AMP <=> AMP. N6-(1,2-Dicarboxyethyl)-AMP <=> Fumarate + AMP (R01083, EC 4.3.2.2). Catalysed by adenylosuccinate lyase: A3L10_01265.
3) AMP <=> ADP. ATP + AMP <=> 2 ADP (R00127, EC 2.7.4.3). Catalysed by adenylate kinase: A3L10_01925, A3L10_05040, A3L10_05430; adenylate kinase: A3L10_03040.
4) ADP <=> ATP. ATP + NDP <=> ADP + Nucleoside triphosphate (R00331, EC 2.7.4.6). Catalysed by nucleoside-diphosphate kinase: A3L10_01140.

[Polyamine biosynthesis, arginine => agmatine => putrescine => spermidine (module M00133, complete in this genome)]
1) L-Arginine <=> Agmatine. L-Arginine <=> Agmatine + CO2 (R00566, EC 4.1.1.19). Catalysed by arginine decarboxylase: A3L10_06540.
2) Agmatine <=> Putrescine. Agmatine + H2O <=> Putrescine + Urea (R01157, EC 3.5.3.11). Catalysed by agmatinase: A3L10_03740, A3L10_04215.
3) New starting compound: S-Adenosyl-L-methionine <=> S-Adenosylmethioninamine. S-Adenosyl-L-methionine + H+ <=> S-Adenosylmethioninamine + CO2 (R00178, EC 4.1.1.50). Catalysed by S-adenosylmethionine decarboxylase: A3L10_09120.
4) S-Adenosylmethioninamine + Putrescine <=> Spermidine. S-Adenosylmethioninamine + Putrescine <=> 5'-Methylthioadenosine + Spermidine (R01920, EC 2.5.1.16). Catalysed by spermidine synthase: A3L10_06545.

[dTDP-L-Rha biosynthesis, Glc-1P => dTDP-L-Rha (module M00793, complete in this genome)]
1) D-Glucose 1-phosphate <=> dTDP-glucose. dTTP + D-Glucose 1-phosphate <=> Diphosphate + dTDP-glucose (R02328, EC 2.7.7.24). Catalysed by glucose-1-phosphate thymidylyltransferase: A3L10_09645, A3L10_09690; UDP-N-acetylglucosamine diphosphorylase / glucose-1-phosphate thymidylyltransferase / UDP-N-acetylgalactosamine diphosphorylase / glucosamine-1-phosphate N-acetyltransferase / galactosamine-1-phosphate N-acetyltransferase: A3L10_04085.
2) dTDP-glucose <=> dTDP-4-oxo-6-deoxy-D-glucose. dTDP-glucose <=> dTDP-4-oxo-6-deoxy-D-glucose + H2O (R06513, EC 4.2.1.46). Catalysed by dTDP-glucose 4,6-dehydratase: A3L10_09640.
3) dTDP-4-oxo-6-deoxy-D-glucose <=> dTDP-4-dehydro-beta-L-rhamnose (R06514, EC 5.1.3.13). Catalysed by dTDP-4-dehydrorhamnose 3,5-epimerase: A3L10_09635.
4) dTDP-4-dehydro-beta-L-rhamnose <=> dTDP-L-rhamnose. dTDP-L-rhamnose + NADP+ <=> dTDP-4-dehydro-beta-L-rhamnose + NADPH + H+ (R02777, EC 1.1.1.133). Catalysed by dTDP-4-dehydrorhamnose reductase: A3L10_09630.

[Glycogen biosynthesis, glucose-1P => glycogen/starch (module M00854, complete in this genome)]
1) D-Glucose 1-phosphate <=> UDP-glucose. UTP + D-Glucose 1-phosphate <=> Diphosphate + UDP-glucose (R00289, EC 2.7.7.9). Catalysed by UTP--glucose-1-phosphate uridylyltransferase: A3L10_08860.
2) UDP-glucose <=> Amylose. UDP-glucose + Amylose <=> UDP + Amylose (R00292, EC 2.4.1.242). Catalysed by glycogen synthase: A3L10_09470.
3) From the substrate of step 1: D-Glucose 1-phosphate <=> ADP-glucose. Reaction R00948. No gene is listed for this step.
4) ADP-glucose <=> Amylose. ADP-glucose + Amylose <=> ADP + Amylose (R02421, EC 2.4.1.242). Catalysed by glycogen synthase: A3L10_09470.
5) Amylose <=> Starch (R02110, EC 2.4.1.18). Catalysed by 1,4-alpha-glucan branching enzyme: A3L10_05070.

[UDP-GlcNAc biosynthesis, prokaryotes, Fru-6P => UDP-GlcNAc (module M00909, complete in this genome)]
1) D-Fructose 6-phosphate <=> D-Glucosamine 6-phosphate. L-Glutamine + D-Fructose 6-phosphate <=> L-Glutamate + D-Glucosamine 6-phosphate (R00768, EC 2.6.1.16). Catalysed by glutamine---fructose-6-phosphate transaminase (isomerizing): A3L10_01960, A3L10_08920.
2) D-Glucosamine 6-phosphate <=> alpha-D-Glucosamine 1-phosphate. alpha-D-Glucosamine 1-phosphate <=> D-Glucosamine 6-phosphate (R02060, EC 5.4.2.10). Catalysed by phosphoglucosamine mutase: glmM (A3L10_07360).
3) alpha-D-Glucosamine 1-phosphate <=> N-Acetyl-alpha-D-glucosamine 1-phosphate. Acetyl-CoA + alpha-D-Glucosamine 1-phosphate <=> CoA + N-Acetyl-alpha-D-glucosamine 1-phosphate (R05332, EC 2.3.1.157). Catalysed by UDP-N-acetylglucosamine diphosphorylase / glucose-1-phosphate thymidylyltransferase / UDP-N-acetylgalactosamine diphosphorylase / glucosamine-1-phosphate N-acetyltransferase / galactosamine-1-phosphate N-acetyltransferase: A3L10_04085.
4) N-Acetyl-alpha-D-glucosamine 1-phosphate <=> UDP-N-acetyl-alpha-D-glucosamine. UTP + N-Acetyl-alpha-D-glucosamine 1-phosphate <=> Diphosphate + UDP-N-acetyl-alpha-D-glucosamine (R00416, EC 2.7.7.23). Catalysed by UDP-N-acetylglucosamine diphosphorylase / glucose-1-phosphate thymidylyltransferase / UDP-N-acetylgalactosamine diphosphorylase / glucosamine-1-phosphate N-acetyltransferase / galactosamine-1-phosphate N-acetyltransferase: A3L10_04085.

[Serine biosynthesis, glycerate-3P => serine (module M00020, complete in this genome)]
1) 3-Phospho-D-glycerate <=> 3-Phosphonooxypyruvate. 3-Phospho-D-glycerate + NAD+ <=> 3-Phosphonooxypyruvate + NADH + H+ (R01513, EC 1.1.1.95). Catalysed by D-3-phosphoglycerate dehydrogenase / 2-oxoglutarate reductase: A3L10_07500.
2) 3-Phosphonooxypyruvate <=> O-Phospho-L-serine. O-Phospho-L-serine + 2-Oxoglutarate <=> 3-Phosphonooxypyruvate + L-Glutamate (R04173, EC 2.6.1.52). Catalysed by phosphoserine transaminase: A3L10_05585.
3) O-Phospho-L-serine <=> L-Serine. O-Phospho-L-serine + H2O <=> L-Serine + Orthophosphate (R00582, EC 3.1.3.3). Catalysed by phosphoserine phosphatase: A3L10_00010.

[C10-C20 isoprenoid biosynthesis, bacteria (module M00364, complete in this genome)]
1) Dimethylallyl diphosphate + Isopentenyl diphosphate <=> Geranyl diphosphate. Dimethylallyl diphosphate + Isopentenyl diphosphate <=> Diphosphate + Geranyl diphosphate (R01658, EC 2.5.1.1). Catalysed by geranylgeranyl diphosphate synthase, type I: A3L10_05145.
2) Geranyl diphosphate + Isopentenyl diphosphate <=> trans,trans-Farnesyl diphosphate. Geranyl diphosphate + Isopentenyl diphosphate <=> Diphosphate + trans,trans-Farnesyl diphosphate (R02003, EC 2.5.1.10). Catalysed by geranylgeranyl diphosphate synthase, type I: A3L10_05145.
3) trans,trans-Farnesyl diphosphate + Isopentenyl diphosphate <=> Geranylgeranyl diphosphate. trans,trans-Farnesyl diphosphate + Isopentenyl diphosphate <=> Diphosphate + Geranylgeranyl diphosphate (R02061, EC 2.5.1.29). Catalysed by geranylgeranyl diphosphate synthase, type I: A3L10_05145.

[Pentose phosphate pathway, archaea, fructose-6P => ribose-5P (module M00580, complete in this genome)]
1) D-Fructose 6-phosphate <=> D-arabino-Hex-3-ulose 6-phosphate. D-arabino-Hex-3-ulose 6-phosphate <=> D-Fructose 6-phosphate (R05339, EC 5.3.1.27). Catalysed by 3-hexulose-6-phosphate synthase / 6-phospho-3-hexuloisomerase: A3L10_04210.
2) D-arabino-Hex-3-ulose 6-phosphate <=> D-Ribulose 5-phosphate. D-Ribulose 5-phosphate + Formaldehyde <=> D-arabino-Hex-3-ulose 6-phosphate (R05338, EC 4.1.2.43). Catalysed by 3-hexulose-6-phosphate synthase / 6-phospho-3-hexuloisomerase: A3L10_04210.
3) D-Ribulose 5-phosphate <=> D-Ribose 5-phosphate. D-Ribose 5-phosphate <=> D-Ribulose 5-phosphate (R01056, EC 5.3.1.6). Catalysed by ribose 5-phosphate isomerase A: A3L10_05015.

[GDP-Man biosynthesis, Fru-6P => GDP-Man (module M01000, complete in this genome)]
1) D-Fructose 6-phosphate <=> D-Mannose 6-phosphate. D-Mannose 6-phosphate <=> D-Fructose 6-phosphate (R00772, EC 5.3.1.8). Catalysed by mannose-1-phosphate guanylyltransferase / mannose-6-phosphate isomerase: cpsB (A3L10_04680).
2) D-Mannose 6-phosphate <=> D-Mannose 1-phosphate (R01818, EC 5.4.2.8). Catalysed by phosphomannomutase / phosphoglucomutase: A3L10_04670.
3) D-Mannose 1-phosphate <=> GDP-mannose. GTP + D-Mannose 1-phosphate <=> Diphosphate + GDP-mannose (R00885, EC 2.7.7.13). Catalysed by mannose-1-phosphate guanylyltransferase: A3L10_02530, A3L10_04420; mannose-1-phosphate guanylyltransferase / mannose-6-phosphate isomerase: cpsB.

[UDP-Gal biosynthesis, Gal => UDP-Gal (module M00554, complete in this genome)]
1) alpha-D-Galactose <=> alpha-D-Galactose 1-phosphate. ATP + alpha-D-Galactose <=> ADP + alpha-D-Galactose 1-phosphate (R01092, EC 2.7.1.6). Catalysed by galactokinase: A3L10_06795.
2) alpha-D-Galactose 1-phosphate <=> UDP-alpha-D-galactose. UDP-glucose + alpha-D-Galactose 1-phosphate <=> D-Glucose 1-phosphate + UDP-alpha-D-galactose (R00955, EC 2.7.7.12). Catalysed by UDPglucose--hexose-1-phosphate uridylyltransferase: A3L10_03785.

[UDP-ManNAcA biosynthesis, UDP-GlcNAc => UDP-ManNAcA (module M01014, complete in this genome)]
1) UDP-N-acetyl-alpha-D-glucosamine <=> UDP-N-acetyl-D-mannosamine (R00420, EC 5.1.3.14). Catalysed by UDP-N-acetylglucosamine 2-epimerase (non-hydrolysing): A3L10_03335.
2) UDP-N-acetyl-D-mannosamine <=> UDP-N-acetyl-D-mannosaminouronate. UDP-N-acetyl-D-mannosamine + 2 NAD+ + H2O <=> UDP-N-acetyl-D-mannosaminouronate + 2 NADH + 2 H+ (R03317, EC 1.1.1.336). Catalysed by UDP-N-acetyl-D-mannosaminuronic acid dehydrogenase: A3L10_03330.

[Histidine biosynthesis, PRPP => histidine (module M00026, partly present)]
1) 5-Phospho-alpha-D-ribose 1-diphosphate <=> 1-(5-Phospho-D-ribosyl)-ATP. 1-(5-Phospho-D-ribosyl)-ATP + Diphosphate <=> ATP + 5-Phospho-alpha-D-ribose 1-diphosphate (R01071, EC 2.4.2.17). Catalysed by ATP phosphoribosyltransferase: A3L10_01560; ATP phosphoribosyltransferase regulatory subunit: A3L10_01565.
2) 1-(5-Phospho-D-ribosyl)-ATP <=> Phosphoribosyl-AMP. 1-(5-Phospho-D-ribosyl)-ATP + H2O <=> Phosphoribosyl-AMP + Diphosphate (R04035, EC 3.6.1.31). Catalysed by phosphoribosyl-AMP cyclohydrolase / phosphoribosyl-ATP pyrophosphohydrolase: A3L10_01530.
3) Phosphoribosyl-AMP <=> 5-(5-Phospho-D-ribosylaminoformimino)-1-(5-phosphoribosyl)-imidazole-4-carboxamide. Phosphoribosyl-AMP + H2O <=> 5-(5-Phospho-D-ribosylaminoformimino)-1-(5-phosphoribosyl)-imidazole-4-carboxamide (R04037, EC 3.5.4.19). Catalysed by phosphoribosyl-AMP cyclohydrolase / phosphoribosyl-ATP pyrophosphohydrolase: A3L10_01530.
4) 5-(5-Phospho-D-ribosylaminoformimino)-1-(5-phosphoribosyl)-imidazole-4-carboxamide <=> N-(5'-Phospho-D-1'-ribulosylformimino)-5-amino-1-(5''-phospho-D-ribosyl)-4-imidazolecarboxamide (R04640, EC 5.3.1.16). Catalysed by phosphoribosylformimino-5-aminoimidazole carboxamide ribotide isomerase: A3L10_01540.
5) N-(5'-Phospho-D-1'-ribulosylformimino)-5-amino-1-(5''-phospho-D-ribosyl)-4-imidazolecarboxamide <=> D-erythro-1-(Imidazol-4-yl)glycerol 3-phosphate. N-(5'-Phospho-D-1'-ribulosylformimino)-5-amino-1-(5''-phospho-D-ribosyl)-4-imidazolecarboxamide + L-Glutamine <=> D-erythro-1-(Imidazol-4-yl)glycerol 3-phosphate + 1-(5'-Phosphoribosyl)-5-amino-4-imidazolecarboxamide + L-Glutamate (R04558, EC 4.3.2.10). Catalysed by imidazole glycerol-phosphate synthase subunit HisF: A3L10_01535; imidazole glycerol-phosphate synthase subunit HisH: A3L10_01545.
6) D-erythro-1-(Imidazol-4-yl)glycerol 3-phosphate <=> 3-(Imidazol-4-yl)-2-oxopropyl phosphate. D-erythro-1-(Imidazol-4-yl)glycerol 3-phosphate <=> 3-(Imidazol-4-yl)-2-oxopropyl phosphate + H2O (R03457, EC 4.2.1.19). Catalysed by imidazoleglycerol-phosphate dehydratase: A3L10_01550.
7) 3-(Imidazol-4-yl)-2-oxopropyl phosphate <=> L-Histidinol phosphate. L-Histidinol phosphate + 2-Oxoglutarate <=> 3-(Imidazol-4-yl)-2-oxopropyl phosphate + L-Glutamate (R03243, EC 2.6.1.9). Catalysed by histidinol-phosphate aminotransferase: A3L10_01525, A3L10_02435.
8) L-Histidinol phosphate <=> L-Histidinol. Reaction R03013. No gene is listed for this step.
9) L-Histidinol <=> L-Histidinal. L-Histidinol + NAD+ <=> L-Histidinal + NADH + H+ (R03012, EC 1.1.1.23). Catalysed by histidinol dehydrogenase: A3L10_01555.
10) L-Histidinal <=> L-Histidine. L-Histidinal + H2O + NAD+ <=> L-Histidine + NADH + H+ (R01163, EC 1.1.1.23). Catalysed by histidinol dehydrogenase: A3L10_01555.

[De novo purine biosynthesis, PRPP + glutamine => IMP (module M00048, partly present)]
1) 5-Phospho-alpha-D-ribose 1-diphosphate + L-Glutamine <=> 5-Phosphoribosylamine. 5-Phosphoribosylamine + Diphosphate + L-Glutamate <=> L-Glutamine + 5-Phospho-alpha-D-ribose 1-diphosphate + H2O (R01072, EC 2.4.2.14). Catalysed by amidophosphoribosyltransferase: A3L10_09790.
2) 5-Phosphoribosylamine <=> 5'-Phosphoribosylglycinamide. ATP + 5-Phosphoribosylamine + Glycine <=> ADP + Orthophosphate + 5'-Phosphoribosylglycinamide (R04144, EC 6.3.4.13). Catalysed by phosphoribosylamine---glycine ligase: A3L10_09815.
3) 5'-Phosphoribosylglycinamide <=> 5'-Phosphoribosyl-N-formylglycinamide. Formate + ATP + 5'-Phosphoribosylglycinamide <=> ADP + Orthophosphate + 5'-Phosphoribosyl-N-formylglycinamide (R06974, EC 6.3.1.21). Catalysed by phosphoribosylglycinamide formyltransferase 2: A3L10_09805.
4) 5'-Phosphoribosyl-N-formylglycinamide <=> 2-(Formamido)-N1-(5'-phosphoribosyl)acetamidine. ATP + 5'-Phosphoribosyl-N-formylglycinamide + L-Glutamine + H2O <=> ADP + Orthophosphate + 2-(Formamido)-N1-(5'-phosphoribosyl)acetamidine + L-Glutamate (R04463, EC 6.3.5.3). Catalysed by phosphoribosylformylglycinamidine synthase subunit PurS: A3L10_09825; phosphoribosylformylglycinamidine synthase subunit PurQ / glutaminase: A3L10_09830; phosphoribosylformylglycinamidine synthase subunit PurL: A3L10_09835.
5) 2-(Formamido)-N1-(5'-phosphoribosyl)acetamidine <=> Aminoimidazole ribotide. ATP + 2-(Formamido)-N1-(5'-phosphoribosyl)acetamidine <=> ADP + Orthophosphate + Aminoimidazole ribotide (R04208, EC 6.3.3.1). Catalysed by phosphoribosylformylglycinamidine cyclo-ligase: A3L10_09800.
6) Aminoimidazole ribotide <=> 5-Carboxyamino-1-(5-phospho-D-ribosyl)imidazole. Reaction R07404. No gene is listed for this step.
7) 5-Carboxyamino-1-(5-phospho-D-ribosyl)imidazole <=> 1-(5-Phospho-D-ribosyl)-5-amino-4-imidazolecarboxylate (R07405, EC 5.4.99.18). Catalysed by 5-(carboxyamino)imidazole ribonucleotide mutase: A3L10_09810.
8) 1-(5-Phospho-D-ribosyl)-5-amino-4-imidazolecarboxylate <=> 1-(5'-Phosphoribosyl)-5-amino-4-(N-succinocarboxamide)-imidazole. ATP + 1-(5-Phospho-D-ribosyl)-5-amino-4-imidazolecarboxylate + L-Aspartate <=> ADP + Orthophosphate + 1-(5'-Phosphoribosyl)-5-amino-4-(N-succinocarboxamide)-imidazole (R04591, EC 6.3.2.6). Catalysed by phosphoribosylaminoimidazole-succinocarboxamide synthase: A3L10_09795.
9) 1-(5'-Phosphoribosyl)-5-amino-4-(N-succinocarboxamide)-imidazole <=> 1-(5'-Phosphoribosyl)-5-amino-4-imidazolecarboxamide. 1-(5'-Phosphoribosyl)-5-amino-4-(N-succinocarboxamide)-imidazole <=> Fumarate + 1-(5'-Phosphoribosyl)-5-amino-4-imidazolecarboxamide (R04559, EC 4.3.2.2). Catalysed by adenylosuccinate lyase: A3L10_01265.
10) 1-(5'-Phosphoribosyl)-5-amino-4-imidazolecarboxamide <=> 1-(5'-Phosphoribosyl)-5-formamido-4-imidazolecarboxamide. Formate + ATP + 1-(5'-Phosphoribosyl)-5-amino-4-imidazolecarboxamide <=> ADP + Orthophosphate + 1-(5'-Phosphoribosyl)-5-formamido-4-imidazolecarboxamide (R06975, EC 6.3.4.23). Catalysed by 5-formaminoimidazole-4-carboxamide-1-(beta)-D-ribofuranosyl 5'-monophosphate synthetase: A3L10_09820, A3L10_09840.
11) 1-(5'-Phosphoribosyl)-5-formamido-4-imidazolecarboxamide <=> IMP. Reaction R01127. No gene is listed for this step.

[Deoxyribonucleotide biosynthesis, ADP/GDP/CDP/UDP => dATP/dGTP/dCTP/dUTP (module M00053, partly present)]
1) ADP <=> dADP. dADP + Thioredoxin disulfide + H2O <=> Thioredoxin + ADP (R02017, EC 1.17.4.1). Catalysed by ribonucleoside-diphosphate reductase alpha chain: A3L10_09535.
2) dADP <=> dATP. ATP + dADP <=> ADP + dATP (R01137, EC 2.7.4.6). Catalysed by nucleoside-diphosphate kinase: A3L10_01140.
3) New starting compound: GDP <=> dGDP. dGDP + Thioredoxin disulfide + H2O <=> GDP + Thioredoxin (R02019, EC 1.17.4.1). Catalysed by ribonucleoside-diphosphate reductase alpha chain: A3L10_09535.
4) dGDP <=> dGTP. ATP + dGDP <=> ADP + dGTP (R01857, EC 2.7.4.6). Catalysed by nucleoside-diphosphate kinase: A3L10_01140.
5) New starting compound: CDP <=> dCDP. dCDP + Thioredoxin disulfide + H2O <=> Thioredoxin + CDP (R02024, EC 1.17.4.1). Catalysed by ribonucleoside-diphosphate reductase alpha chain: A3L10_09535.
6) dCDP <=> dCTP. ATP + dCDP <=> ADP + dCTP (R02326, EC 2.7.4.6). Catalysed by nucleoside-diphosphate kinase: A3L10_01140.
7) New starting compound: UDP <=> dUDP. dUDP + Thioredoxin disulfide + H2O <=> Thioredoxin + UDP (R02018, EC 1.17.4.1). Catalysed by ribonucleoside-diphosphate reductase alpha chain: A3L10_09535.
8) dUDP <=> dUTP. ATP + dUDP <=> ADP + dUTP (R02331, EC 2.7.4.6). Catalysed by nucleoside-diphosphate kinase: A3L10_01140.

[Cobalamin biosynthesis, cobyrinate a,c-diamide => cobalamin (module M00122, partly present)]
1) Cob(II)yrinate a,c diamide <=> Adenosyl cobyrinate a,c diamide. 2 ATP + 2 Cob(II)yrinate a,c diamide + [Reduced NADPH---hemoprotein reductase] <=> 2 Triphosphate + 2 Adenosyl cobyrinate a,c diamide + [Oxidized NADPH---hemoprotein reductase] (R12184, EC 2.5.1.17). Catalysed by cob(I)alamin adenosyltransferase: A3L10_02670; cob(I)alamin adenosyltransferase: A3L10_08005.
2) Adenosyl cobyrinate a,c diamide <=> Adenosyl cobyrinate hexaamide. Adenosyl cobyrinate a,c diamide + 4 L-Glutamine + 4 ATP + 4 H2O <=> Adenosyl cobyrinate hexaamide + 4 L-Glutamate + 4 Orthophosphate + 4 ADP (R05225, EC 6.3.5.10). Catalysed by adenosylcobyric acid synthase: A3L10_02390.
3) Adenosyl cobyrinate hexaamide <=> Adenosyl cobinamide. ATP + Adenosyl cobyrinate hexaamide + (R)-1-Aminopropan-2-ol <=> ADP + Orthophosphate + Adenosyl cobinamide (R07302, EC 6.3.1.10). Catalysed by adenosylcobinamide-phosphate synthase: A3L10_02430.
4) Adenosyl cobinamide <=> Adenosyl cobinamide phosphate. Reaction R05221 or R06558. No gene is listed for this step.
  Alternative to steps 3-4: Adenosyl cobyrinate hexaamide <=> Adenosyl cobinamide phosphate. Adenosyl cobyrinate hexaamide + D-1-Aminopropan-2-ol O-phosphate + ATP <=> Adenosyl cobinamide phosphate + ADP + Orthophosphate (R06529, EC 6.3.1.10). Catalysed by adenosylcobinamide-phosphate synthase: A3L10_02430.
5) Adenosyl cobinamide phosphate <=> Adenosine-GDP-cobinamide. Adenosyl cobinamide phosphate + GTP <=> Adenosine-GDP-cobinamide + Diphosphate (R05222, EC 2.7.7.62). Catalysed by adenosylcobinamide-phosphate guanylyltransferase: A3L10_02400.
6) New starting compound: Dimethylbenzimidazole <=> N1-(5-Phospho-alpha-D-ribosyl)-5,6-dimethylbenzimidazole. Reaction R04148. No gene is listed for this step.
7) N1-(5-Phospho-alpha-D-ribosyl)-5,6-dimethylbenzimidazole <=> alpha-Ribazole. Reaction R04594. No gene is listed for this step.
